A KEGG organism pathway
Organism: Devosia sp. H5989 (Prokaryotes > Bacteria > Alphaproteobacteria > Devosia) (part 3 of 8)
Genes are placed on KEGG's reference pathway by orthology. The organism may not use every step.

[Reaction sequence 30]
4. dTDP-4-dehydro-beta-L-rhamnose <=> dTDP-L-rhamnose. dTDP-L-rhamnose + NADP+ <=> dTDP-4-dehydro-beta-L-rhamnose + NADPH + H+ (R02777, EC 1.1.1.133). Catalysed by dTDP-4-dehydrorhamnose reductase: XM25_01915.

[Reaction sequence 31]
1. Octanoyl-[acp] <=> [Lipoyl-carrier protein E2]-N6-octanoyl-L-lysine. Octanoyl-[acp] + Lipoyl-carrier protein E2 <=> [Lipoyl-carrier protein E2]-N6-octanoyl-L-lysine + Acyl-carrier protein (R12427, EC 2.3.1.181). Catalysed by lipoyl(octanoyl) transferase: XM25_09385.
2. [Lipoyl-carrier protein E2]-N6-octanoyl-L-lysine <=> Enzyme N6-(dihydrolipoyl)lysine. [Lipoyl-carrier protein E2]-N6-octanoyl-L-lysine + [Fe-S] cluster scaffold protein carrying a [4Fe-4S]2+ cluster + 2 S-Adenosyl-L-methionine + 2 Reduced [2Fe-2S] ferredoxin + 8 H+ <=> Enzyme N6-(dihydrolipoyl)lysine + [Fe-S] cluster scaffold protein + 2 Hydrogen sulfide + 4 Fe2+ + 2 L-Methionine + 2 5'-Deoxyadenosine + 2 Oxidized [2Fe-2S] ferredoxin (R12423, EC 2.8.1.8). Catalysed by lipoyl synthase: XM25_06715.
3. From the substrate of step 1: Octanoyl-[acp] <=> [Glycine cleavage system H]-N6-octanoyl-L-lysine. Octanoyl-[acp] + Glycine cleavage system H <=> [Glycine cleavage system H]-N6-octanoyl-L-lysine + Acyl-carrier protein (R12428, EC 2.3.1.181). Catalysed by lipoyl(octanoyl) transferase: XM25_09385.
4. [Glycine cleavage system H]-N6-octanoyl-L-lysine <=> Dihydrolipoylprotein. [Glycine cleavage system H]-N6-octanoyl-L-lysine + [Fe-S] cluster scaffold protein carrying a [4Fe-4S]2+ cluster + 2 S-Adenosyl-L-methionine + 2 Reduced [2Fe-2S] ferredoxin + 8 H+ <=> Dihydrolipoylprotein + [Fe-S] cluster scaffold protein + 2 Hydrogen sulfide + 4 Fe2+ + 2 L-Methionine + 2 5'-Deoxyadenosine + 2 Oxidized [2Fe-2S] ferredoxin (R12424, EC 2.8.1.8). Catalysed by lipoyl synthase: XM25_06715.

[Reaction sequence 32]
1. GMP <=> Guanosine. GMP + H2O <=> Guanosine + Orthophosphate (R01227, EC 3.1.3.5). Catalysed by 5'/3'-nucleotidase: XM25_07295; 5'-nucleotidase / UDP-sugar diphosphatase: XM25_12640.
2. Guanosine <=> Guanine. Guanosine + Orthophosphate <=> Guanine + alpha-D-Ribose 1-phosphate (R02147, EC 2.4.2.1). Catalysed by purine-nucleoside phosphorylase: XM25_17455; purine-nucleoside/S-methyl-5'-thioadenosine phosphorylase / adenosine deaminase: XM25_12280.
3. Guanine <=> Xanthine. Guanine + H2O <=> Xanthine + Ammonia (R01676, EC 3.5.4.3). Catalysed by guanine deaminase: XM25_12585, XM25_18495.
4. Xanthine <=> Urate. Reaction R02103 (XM25_12625, XM25_12620), as in step 7 of reaction sequence 17.

[Reaction sequence 33]
1. 3-Phospho-D-glycerate <=> 3-Phosphonooxypyruvate. 3-Phospho-D-glycerate + NAD+ <=> 3-Phosphonooxypyruvate + NADH + H+ (R01513, EC 1.1.1.95). Catalysed by D-3-phosphoglycerate dehydrogenase / 2-oxoglutarate reductase: XM25_13920.
2. 3-Phosphonooxypyruvate <=> O-Phospho-L-serine. O-Phospho-L-serine + 2-Oxoglutarate <=> 3-Phosphonooxypyruvate + L-Glutamate (R04173, EC 2.6.1.52). Catalysed by phosphoserine aminotransferase: XM25_13925.
3. O-Phospho-L-serine <=> L-Serine. O-Phospho-L-serine + H2O <=> L-Serine + Orthophosphate (R00582, EC 3.1.3.3). Catalysed by phosphoserine phosphatase: XM25_10925.

[Reaction sequence 34]
1. L-Glutamate <=> L-Glutamyl 5-phosphate. ATP + L-Glutamate <=> ADP + L-Glutamyl 5-phosphate (R00239, EC 2.7.2.11). Catalysed by glutamate 5-kinase: XM25_16315.
2. L-Glutamyl 5-phosphate <=> L-Glutamate 5-semialdehyde. L-Glutamate 5-semialdehyde + Orthophosphate + NADP+ <=> L-Glutamyl 5-phosphate + NADPH + H+ (R03313, EC 1.2.1.41). Catalysed by glutamate-5-semialdehyde dehydrogenase: proA (XM25_16320).
3. L-Glutamate 5-semialdehyde <=> (S)-1-Pyrroline-5-carboxylate. L-Glutamate 5-semialdehyde <=> (S)-1-Pyrroline-5-carboxylate + H2O (R03314). Non-enzymatic.
4. (S)-1-Pyrroline-5-carboxylate <=> L-Proline. L-Proline + NADP+ <=> (S)-1-Pyrroline-5-carboxylate + NADPH + H+ (R01251, EC 1.5.1.2). Catalysed by pyrroline-5-carboxylate reductase: XM25_06475, XM25_12250.

[Reaction sequence 35]
1. Propanoyl-CoA <=> (S)-Methylmalonyl-CoA. ATP + Propanoyl-CoA + HCO3- <=> ADP + Orthophosphate + (S)-Methylmalonyl-CoA (R01859, EC 6.4.1.3). Catalysed by propionyl-CoA carboxylase alpha subunit: XM25_12480; propionyl-CoA carboxylase beta subunit: XM25_12490.
2. (S)-Methylmalonyl-CoA <=> (R)-Methylmalonyl-CoA. (R)-Methylmalonyl-CoA <=> (S)-Methylmalonyl-CoA (R02765, EC 5.1.99.1). Catalysed by methylmalonyl-CoA/ethylmalonyl-CoA epimerase: XM25_12470.
3. (R)-Methylmalonyl-CoA <=> Succinyl-CoA (R00833, EC 5.4.99.2). Catalysed by methylmalonyl-CoA mutase: XM25_12475.

[Reaction sequence 36]
1. Carbamoyl phosphate + L-Ornithine <=> L-Citrulline. Carbamoyl phosphate + L-Ornithine <=> Orthophosphate + L-Citrulline (R01398, EC 2.1.3.3). Catalysed by ornithine carbamoyltransferase: XM25_22360.
2. L-Citrulline + L-Aspartate <=> N-(L-Arginino)succinate. ATP + L-Citrulline + L-Aspartate <=> AMP + Diphosphate + N-(L-Arginino)succinate (R01954, EC 6.3.4.5). Catalysed by argininosuccinate synthase: XM25_16800.
3. N-(L-Arginino)succinate <=> L-Arginine + Fumarate. N-(L-Arginino)succinate <=> Fumarate + L-Arginine (R01086, EC 4.3.2.1). Catalysed by argininosuccinate lyase: XM25_16065, XM25_20865.

[Reaction sequence 37]
1. L-Serine <=> O-Acetyl-L-serine. L-Serine + Acetyl-CoA <=> O-Acetyl-L-serine + CoA (R00586, EC 2.3.1.30). Catalysed by serine O-acetyltransferase: XM25_09935.
2. O-Acetyl-L-serine + Hydrogen sulfide <=> L-Cysteine. O-Acetyl-L-serine + Hydrogen sulfide <=> L-Cysteine + Acetate (R00897, EC 2.5.1.47). Catalysed by cysteine synthase: XM25_07600.

[Reaction sequence 38]
1. L-Arginine <=> L-Ornithine. L-Arginine + H2O <=> L-Ornithine + Urea (R00551, EC 3.5.3.1). Catalysed by arginase: XM25_15010.
2. L-Ornithine <=> Putrescine. L-Ornithine <=> Putrescine + CO2 (R00670, EC 4.1.1.17). Catalysed by ornithine decarboxylase: XM25_09455.

[Reaction sequence 39]
1. L-Glutamate <=> gamma-L-Glutamyl-L-cysteine. ATP + L-Glutamate + L-Cysteine <=> ADP + Orthophosphate + gamma-L-Glutamyl-L-cysteine (R00894, EC 6.3.2.2). Catalysed by glutamate---cysteine ligase: XM25_01380.
2. gamma-L-Glutamyl-L-cysteine <=> Glutathione. ATP + gamma-L-Glutamyl-L-cysteine + Glycine <=> ADP + Orthophosphate + Glutathione (R00497, EC 6.3.2.3). Catalysed by glutathione synthase: XM25_17870.

[Reaction sequence 40]
1. L-Proline <=> (S)-1-Pyrroline-5-carboxylate. L-Proline + Quinone <=> (S)-1-Pyrroline-5-carboxylate + Hydroquinone (R01253, EC 1.5.5.2). Catalysed by RHH-type transcriptional regulator, proline utilization regulon repressor / proline dehydrogenase / delta 1-pyrroline-5-carboxylate dehydrogenase: putA (XM25_20420).
2. (S)-1-Pyrroline-5-carboxylate <=> L-Glutamate 5-semialdehyde. L-Glutamate 5-semialdehyde <=> (S)-1-Pyrroline-5-carboxylate + H2O (R03314). Non-enzymatic.
3. L-Glutamate 5-semialdehyde <=> L-Glutamate. L-Glutamate 5-semialdehyde + NADP+ + H2O <=> L-Glutamate + NADPH + H+ (R13148, EC 1.2.1.88). Catalysed by 1-pyrroline-5-carboxylate dehydrogenase: XM25_14030; RHH-type transcriptional regulator, proline utilization regulon repressor / proline dehydrogenase / delta 1-pyrroline-5-carboxylate dehydrogenase: putA.

[Reaction sequence 41]
1. UDP-glucose <=> UDP-glucuronate. UDP-glucose + H2O + 2 NAD+ <=> UDP-glucuronate + 2 NADH + 2 H+ (R00286, EC 1.1.1.22). Catalysed by UDPglucose 6-dehydrogenase: XM25_18690.
2. UDP-glucuronate <=> UDP-D-galacturonate (R01385, EC 5.1.3.6). Catalysed by UDP-glucuronate 4-epimerase: XM25_09780, CpsI (XM25_18705).

[Reaction sequence 42 (genes listed for only part of it)]
1. Palmitoyl-CoA <=> trans-Hexadec-2-enoyl-CoA. Palmitoyl-CoA + FAD <=> trans-Hexadec-2-enoyl-CoA + FADH2 (R01279, EC 1.3.99.-). Catalysed by acyl-CoA dehydrogenase: fadE (XM25_14555).
2. trans-Hexadec-2-enoyl-CoA <=> (S)-3-Hydroxyhexadecanoyl-CoA. (S)-3-Hydroxyhexadecanoyl-CoA <=> trans-Hexadec-2-enoyl-CoA + H2O (R04738, EC 4.2.1.17). Catalysed by 3-hydroxyacyl-CoA dehydrogenase / enoyl-CoA hydratase / 3-hydroxybutyryl-CoA epimerase: XM25_14550.
3. (S)-3-Hydroxyhexadecanoyl-CoA <=> 3-Oxopalmitoyl-CoA. (S)-3-Hydroxyhexadecanoyl-CoA + NAD+ <=> 3-Oxopalmitoyl-CoA + NADH + H+ (R04737, EC 1.1.1.35). Catalysed by 3-hydroxyacyl-CoA dehydrogenase / enoyl-CoA hydratase / 3-hydroxybutyryl-CoA epimerase: XM25_14550.
4. 3-Oxopalmitoyl-CoA <=> Tetradecanoyl-CoA + Acetyl-CoA. Reaction R03991. No gene is listed for this step.
5. Tetradecanoyl-CoA <=> trans-Tetradec-2-enoyl-CoA. Tetradecanoyl-CoA + FAD <=> trans-Tetradec-2-enoyl-CoA + FADH2 (R03990, EC 1.3.99.-). Catalysed by acyl-CoA dehydrogenase: fadE.
6. trans-Tetradec-2-enoyl-CoA <=> (S)-3-Hydroxytetradecanoyl-CoA. (S)-3-Hydroxytetradecanoyl-CoA <=> trans-Tetradec-2-enoyl-CoA + H2O (R04740, EC 4.2.1.17). Catalysed by 3-hydroxyacyl-CoA dehydrogenase / enoyl-CoA hydratase / 3-hydroxybutyryl-CoA epimerase: XM25_14550.
7. (S)-3-Hydroxytetradecanoyl-CoA <=> 3-Oxotetradecanoyl-CoA. (S)-3-Hydroxytetradecanoyl-CoA + NAD+ <=> 3-Oxotetradecanoyl-CoA + NADH (R04739, EC 1.1.1.35). Catalysed by 3-hydroxyacyl-CoA dehydrogenase / enoyl-CoA hydratase / 3-hydroxybutyryl-CoA epimerase: XM25_14550.
8. 3-Oxotetradecanoyl-CoA <=> Lauroyl-CoA + Acetyl-CoA. Reaction R03858. No gene is listed for this step.
9. Lauroyl-CoA <=> 2-trans-Dodecenoyl-CoA. Lauroyl-CoA + FAD <=> 2-trans-Dodecenoyl-CoA + FADH2 (R03857, EC 1.3.99.-). Catalysed by acyl-CoA dehydrogenase: fadE.
10. 2-trans-Dodecenoyl-CoA <=> (S)-3-Hydroxydodecanoyl-CoA. (S)-3-Hydroxydodecanoyl-CoA <=> 2-trans-Dodecenoyl-CoA + H2O (R04170, EC 4.2.1.17). Catalysed by 3-hydroxyacyl-CoA dehydrogenase / enoyl-CoA hydratase / 3-hydroxybutyryl-CoA epimerase: XM25_14550.
11. (S)-3-Hydroxydodecanoyl-CoA <=> 3-Oxododecanoyl-CoA. (S)-3-Hydroxydodecanoyl-CoA + NAD+ <=> 3-Oxododecanoyl-CoA + NADH + H+ (R04741, EC 1.1.1.35). Catalysed by 3-hydroxyacyl-CoA dehydrogenase / enoyl-CoA hydratase / 3-hydroxybutyryl-CoA epimerase: XM25_14550.
12. 3-Oxododecanoyl-CoA <=> Decanoyl-CoA + Acetyl-CoA. Reaction R04742. No gene is listed for this step.
13. Decanoyl-CoA <=> trans-Dec-2-enoyl-CoA. Decanoyl-CoA + FAD <=> trans-Dec-2-enoyl-CoA + FADH2 (R04754, EC 1.3.99.-). Catalysed by acyl-CoA dehydrogenase: fadE.
14. trans-Dec-2-enoyl-CoA <=> (S)-Hydroxydecanoyl-CoA. (S)-Hydroxydecanoyl-CoA <=> trans-Dec-2-enoyl-CoA + H2O (R04744, EC 4.2.1.17). Catalysed by 3-hydroxyacyl-CoA dehydrogenase / enoyl-CoA hydratase / 3-hydroxybutyryl-CoA epimerase: XM25_14550.
15. (S)-Hydroxydecanoyl-CoA <=> 3-Oxodecanoyl-CoA. Reaction R04743. No gene is listed for this step.
16. 3-Oxodecanoyl-CoA <=> Octanoyl-CoA + Acetyl-CoA. Reaction R03778. No gene is listed for this step.
17. Octanoyl-CoA <=> trans-Oct-2-enoyl-CoA. Octanoyl-CoA + FAD <=> trans-Oct-2-enoyl-CoA + FADH2 (R03777, EC 1.3.99.-). Catalysed by acyl-CoA dehydrogenase: fadE.
18. trans-Oct-2-enoyl-CoA <=> (S)-3-Hydroxyoctanoyl-CoA. (S)-3-Hydroxyoctanoyl-CoA <=> trans-Oct-2-enoyl-CoA + H2O (R04746, EC 4.2.1.17). Catalysed by 3-hydroxyacyl-CoA dehydrogenase / enoyl-CoA hydratase / 3-hydroxybutyryl-CoA epimerase: XM25_14550.
19. (S)-3-Hydroxyoctanoyl-CoA <=> 3-Oxooctanoyl-CoA. (S)-3-Hydroxyoctanoyl-CoA + NAD+ <=> 3-Oxooctanoyl-CoA + NADH + H+ (R04745, EC 1.1.1.35). Catalysed by 3-hydroxyacyl-CoA dehydrogenase / enoyl-CoA hydratase / 3-hydroxybutyryl-CoA epimerase: XM25_14550.
20. 3-Oxooctanoyl-CoA <=> Hexanoyl-CoA + Acetyl-CoA. Reaction R04747. No gene is listed for this step.
21. Hexanoyl-CoA <=> trans-Hex-2-enoyl-CoA. Hexanoyl-CoA + FAD <=> trans-Hex-2-enoyl-CoA + FADH2 (R04751, EC 1.3.99.-). Catalysed by acyl-CoA dehydrogenase: fadE.
22. trans-Hex-2-enoyl-CoA <=> (S)-Hydroxyhexanoyl-CoA. (S)-Hydroxyhexanoyl-CoA <=> trans-Hex-2-enoyl-CoA + H2O (R04749, EC 4.2.1.17). Catalysed by 3-hydroxyacyl-CoA dehydrogenase / enoyl-CoA hydratase / 3-hydroxybutyryl-CoA epimerase: XM25_14550.
23. (S)-Hydroxyhexanoyl-CoA <=> 3-Oxohexanoyl-CoA. (S)-Hydroxyhexanoyl-CoA + NAD+ <=> 3-Oxohexanoyl-CoA + NADH + H+ (R04748, EC 1.1.1.35). Catalysed by 3-hydroxyacyl-CoA dehydrogenase / enoyl-CoA hydratase / 3-hydroxybutyryl-CoA epimerase: XM25_14550.
24. 3-Oxohexanoyl-CoA <=> Butanoyl-CoA + Acetyl-CoA. Acetyl-CoA + Butanoyl-CoA <=> CoA + 3-Oxohexanoyl-CoA (R01177, EC 2.3.1.9). Catalysed by acetyl-CoA C-acetyltransferase: XM25_08380, XM25_14545.
25. Butanoyl-CoA <=> Crotonoyl-CoA. Butanoyl-CoA + FAD <=> FADH2 + Crotonoyl-CoA (R01175, EC 1.3.99.-). Catalysed by acyl-CoA dehydrogenase: fadE.
26. Crotonoyl-CoA <=> (S)-3-Hydroxybutanoyl-CoA. (S)-3-Hydroxybutanoyl-CoA <=> Crotonoyl-CoA + H2O (R03026, EC 4.2.1.17). Catalysed by 3-hydroxyacyl-CoA dehydrogenase / enoyl-CoA hydratase / 3-hydroxybutyryl-CoA epimerase: XM25_14550.
27. (S)-3-Hydroxybutanoyl-CoA <=> Acetoacetyl-CoA. (S)-3-Hydroxybutanoyl-CoA + NAD+ <=> Acetoacetyl-CoA + NADH + H+ (R01975, EC 1.1.1.35). Catalysed by 3-hydroxyacyl-CoA dehydrogenase / enoyl-CoA hydratase / 3-hydroxybutyryl-CoA epimerase: XM25_14550.
28. Acetoacetyl-CoA <=> Acetyl-CoA. 2 Acetyl-CoA <=> CoA + Acetoacetyl-CoA (R00238, EC 2.3.1.9). Catalysed by acetyl-CoA C-acetyltransferase: XM25_08380, XM25_14545.

[Reaction sequence 43 (genes listed for only part of it)]
1. Uroporphyrinogen III <=> Precorrin 2. 2 S-Adenosyl-L-methionine + Uroporphyrinogen III <=> 2 S-Adenosyl-L-homocysteine + Precorrin 2 (R03194, EC 2.1.1.107). Catalysed by uroporphyrin-III C-methyltransferase / precorrin-2 dehydrogenase / sirohydrochlorin ferrochelatase: XM25_10555, XM25_21040; uroporphyrin-III C-methyltransferase: XM25_19435.
2. Precorrin 2 <=> Sirohydrochlorin. Precorrin 2 + NAD+ <=> Sirohydrochlorin + NADH + H+ (R03947, EC 1.3.1.76). Catalysed by uroporphyrin-III C-methyltransferase / precorrin-2 dehydrogenase / sirohydrochlorin ferrochelatase: XM25_10555, XM25_21040.
3. Sirohydrochlorin <=> Cobalt-sirohydrochlorin. Reaction R05807. No gene is listed for this step.
4. Cobalt-sirohydrochlorin <=> Cobalt-factor III. Cobalt-sirohydrochlorin + S-Adenosyl-L-methionine <=> Cobalt-factor III + S-Adenosyl-L-homocysteine (R05808, EC 2.1.1.151). Catalysed by precorrin-2/cobalt-factor-2 C20-methyltransferase: XM25_19545.
5. Cobalt-factor III <=> Cobalt-precorrin 4. S-Adenosyl-L-methionine + Cobalt-factor III + Reduced acceptor <=> S-Adenosyl-L-homocysteine + Cobalt-precorrin 4 + Acceptor (R11580, EC 2.1.1.272). Catalysed by cobalt-precorrin 5A hydrolase / cobalt-factor III methyltransferase / precorrin-3B C17-methyltransferase: XM25_19550.
6. Cobalt-precorrin 4 <=> Cobalt-precorrin 5A. Cobalt-precorrin 4 + S-Adenosyl-L-methionine <=> Cobalt-precorrin 5A + S-Adenosyl-L-homocysteine (R05810, EC 2.1.1.271). Catalysed by precorrin-4/cobalt-precorrin-4 C11-methyltransferase: XM25_19450.
7. Cobalt-precorrin 5A <=> Cobalt-precorrin 5B. Cobalt-precorrin 5A + H2O <=> Cobalt-precorrin 5B + Acetaldehyde (R07772, EC 3.7.1.12). Catalysed by cobalt-precorrin 5A hydrolase: XM25_19455; cobalt-precorrin 5A hydrolase / cobalt-factor III methyltransferase / precorrin-3B C17-methyltransferase: XM25_19550.
8. Cobalt-precorrin 5B <=> Cobalt-precorrin 6. Cobalt-precorrin 5B + S-Adenosyl-L-methionine <=> Cobalt-precorrin 6 + S-Adenosyl-L-homocysteine (R07773, EC 2.1.1.195). Catalysed by cobalt-precorrin-5B (C1)-methyltransferase: XM25_19440.
9. Cobalt-precorrin 6 <=> Cobalt-dihydro-precorrin 6. Cobalt-precorrin 6 + NADH + H+ <=> Cobalt-dihydro-precorrin 6 + NAD+ (R05812, EC 1.3.1.106). Catalysed by precorrin-6A/cobalt-precorrin-6A reductase: XM25_19445.
10. Cobalt-dihydro-precorrin 6 <=> Cobalt-precorrin 7. Cobalt-dihydro-precorrin 6 + S-Adenosyl-L-methionine <=> Cobalt-precorrin 7 + S-Adenosyl-L-homocysteine + CO2 (R07774, EC 2.1.1.196). Catalysed by precorrin-6B C5,15-methyltransferase / cobalt-precorrin-6B C5,C15-methyltransferase: XM25_19460.
11. Cobalt-precorrin 7 <=> Cobalt-precorrin 8. Cobalt-precorrin 7 + S-Adenosyl-L-methionine <=> Cobalt-precorrin 8 + S-Adenosyl-L-homocysteine (R07775, EC 2.1.1.289). Catalysed by precorrin-6B C5,15-methyltransferase / cobalt-precorrin-6B C5,C15-methyltransferase: XM25_19460.
12. Cobalt-precorrin 8 <=> Cobyrinate (R05814, EC 5.4.99.60). Catalysed by precorrin-8X/cobalt-precorrin-8 methylmutase: XM25_19465, XM25_19540.
13. Cobyrinate <=> Cob(II)yrinate a,c diamide. Cobyrinate + 2 L-Glutamine + 2 ATP + 2 H2O <=> Cob(II)yrinate a,c diamide + 2 L-Glutamate + 2 ADP + 2 Orthophosphate (R05815, EC 6.3.5.11). Catalysed by cobyrinic acid a,c-diamide synthase: XM25_19430.

[Reaction sequence 44 (genes listed for only part of it)]
1. Uroporphyrinogen III <=> Precorrin 2. Reaction R03194 (XM25_10555, XM25_21040, XM25_19435), as in step 1 of reaction sequence 43.
2. Precorrin 2 <=> Precorrin 3A. S-Adenosyl-L-methionine + Precorrin 2 <=> S-Adenosyl-L-homocysteine + Precorrin 3A + H+ (R03948, EC 2.1.1.130). Catalysed by precorrin-2/cobalt-factor-2 C20-methyltransferase: XM25_19545.
3. Precorrin 3A <=> Precorrin 3B. Precorrin 3A + Oxygen + NADH + H+ <=> Precorrin 3B + NAD+ + H2O (R05217, EC 1.14.13.83). Catalysed by precorrin-3B synthase: XM25_19535.
4. Precorrin 3B <=> Precorrin 4. S-Adenosyl-L-methionine + Precorrin 3B <=> S-Adenosyl-L-homocysteine + Precorrin 4 (R05180, EC 2.1.1.131). Catalysed by cobalt-precorrin 5A hydrolase / cobalt-factor III methyltransferase / precorrin-3B C17-methyltransferase: XM25_19550.
5. Precorrin 4 <=> Precorrin 5. S-Adenosyl-L-methionine + Precorrin 4 <=> S-Adenosyl-L-homocysteine + Precorrin 5 (R05181, EC 2.1.1.133). Catalysed by precorrin-4/cobalt-precorrin-4 C11-methyltransferase: XM25_19450.
6. Precorrin 5 <=> Precorrin 6X. Reaction R05219. No gene is listed for this step.
7. Precorrin 6X <=> Precorrin 6Y. Precorrin 6Y + NADP+ <=> Precorrin 6X + NADPH + H+ (R05150, EC 1.3.1.54). Catalysed by precorrin-6A/cobalt-precorrin-6A reductase: XM25_19445.
8. Precorrin 6Y <=> Precorrin 8X. 2 S-Adenosyl-L-methionine + Precorrin 6Y <=> 2 S-Adenosyl-L-homocysteine + Precorrin 8X + CO2 (R05149, EC 2.1.1.132). Catalysed by precorrin-6B C5,15-methyltransferase / cobalt-precorrin-6B C5,C15-methyltransferase: XM25_19460.
9. Precorrin 8X <=> Hydrogenobyrinate (R05177, EC 5.4.99.61). Catalysed by precorrin-8X/cobalt-precorrin-8 methylmutase: XM25_19465, XM25_19540.
10. Hydrogenobyrinate <=> Hydrogenobyrinate a,c diamide. Hydrogenobyrinate + 2 L-Glutamine + 2 ATP + 2 H2O <=> Hydrogenobyrinate a,c diamide + 2 Orthophosphate + 2 L-Glutamate + 2 ADP (R05224, EC 6.3.5.9). Catalysed by cobyrinic acid a,c-diamide synthase: XM25_19430.
11. Hydrogenobyrinate a,c diamide <=> Cob(II)yrinate a,c diamide. Hydrogenobyrinate a,c diamide + Cobalt ion + ATP + H2O <=> Cob(II)yrinate a,c diamide + Orthophosphate + ADP + H+ (R05227, EC 6.6.1.2). Catalysed by cobaltochelatase CobN: XM25_20650; cobaltochelatase CobS: CobS (XM25_15660); cobaltochelatase CobT: XM25_15670.

[Reaction sequence 45 (genes listed for only part of it)]
1. 5-Phospho-alpha-D-ribose 1-diphosphate <=> 1-(5-Phospho-D-ribosyl)-ATP. 1-(5-Phospho-D-ribosyl)-ATP + Diphosphate <=> ATP + 5-Phospho-alpha-D-ribose 1-diphosphate (R01071, EC 2.4.2.17). Catalysed by ATP phosphoribosyltransferase: hisG (XM25_00885); ATP phosphoribosyltransferase regulatory subunit: XM25_00880.
2. 1-(5-Phospho-D-ribosyl)-ATP <=> Phosphoribosyl-AMP. 1-(5-Phospho-D-ribosyl)-ATP + H2O <=> Phosphoribosyl-AMP + Diphosphate (R04035, EC 3.6.1.31). Catalysed by phosphoribosyl-ATP pyrophosphohydrolase: XM25_17715, XM25_19017.
3. Phosphoribosyl-AMP <=> 5-(5-Phospho-D-ribosylaminoformimino)-1-(5-phosphoribosyl)-imidazole-4-carboxamide. Phosphoribosyl-AMP + H2O <=> 5-(5-Phospho-D-ribosylaminoformimino)-1-(5-phosphoribosyl)-imidazole-4-carboxamide (R04037, EC 3.5.4.19). Catalysed by phosphoribosyl-AMP cyclohydrolase: XM25_09890.
4. 5-(5-Phospho-D-ribosylaminoformimino)-1-(5-phosphoribosyl)-imidazole-4-carboxamide <=> N-(5'-Phospho-D-1'-ribulosylformimino)-5-amino-1-(5''-phospho-D-ribosyl)-4-imidazolecarboxamide (R04640, EC 5.3.1.16). Catalysed by phosphoribosylformimino-5-aminoimidazole carboxamide ribotide isomerase: XM25_17700.
5. N-(5'-Phospho-D-1'-ribulosylformimino)-5-amino-1-(5''-phospho-D-ribosyl)-4-imidazolecarboxamide <=> D-erythro-1-(Imidazol-4-yl)glycerol 3-phosphate. N-(5'-Phospho-D-1'-ribulosylformimino)-5-amino-1-(5''-phospho-D-ribosyl)-4-imidazolecarboxamide + L-Glutamine <=> D-erythro-1-(Imidazol-4-yl)glycerol 3-phosphate + 1-(5'-Phosphoribosyl)-5-amino-4-imidazolecarboxamide + L-Glutamate (R04558, EC 4.3.2.10). Catalysed by imidazole glycerol-phosphate synthase subunit HisF: XM25_17710; imidazole glycerol-phosphate synthase subunit HisH: XM25_17695.
6. D-erythro-1-(Imidazol-4-yl)glycerol 3-phosphate <=> 3-(Imidazol-4-yl)-2-oxopropyl phosphate. D-erythro-1-(Imidazol-4-yl)glycerol 3-phosphate <=> 3-(Imidazol-4-yl)-2-oxopropyl phosphate + H2O (R03457, EC 4.2.1.19). Catalysed by imidazoleglycerol-phosphate dehydratase: XM25_17685.
7. 3-(Imidazol-4-yl)-2-oxopropyl phosphate <=> L-Histidinol phosphate. L-Histidinol phosphate + 2-Oxoglutarate <=> 3-(Imidazol-4-yl)-2-oxopropyl phosphate + L-Glutamate (R03243, EC 2.6.1.9). Catalysed by histidinol-phosphate aminotransferase: XM25_10710, XM25_16830.
8. L-Histidinol phosphate <=> L-Histidinol. Reaction R03013. No gene is listed for this step.
9. L-Histidinol <=> L-Histidinal. L-Histidinol + NAD+ <=> L-Histidinal + NADH + H+ (R03012, EC 1.1.1.23). Catalysed by histidinol dehydrogenase: XM25_00150.
10. L-Histidinal <=> L-Histidine. L-Histidinal + H2O + NAD+ <=> L-Histidine + NADH + H+ (R01163, EC 1.1.1.23). Catalysed by histidinol dehydrogenase: XM25_00150.

[Reaction sequence 46 (genes listed for only part of it)]
1. L-Glutamate <=> L-Glutamyl-tRNA(Glu). tRNA(Glu) + L-Glutamate + ATP <=> L-Glutamyl-tRNA(Glu) + Diphosphate + AMP (R05578, EC 6.1.1.17). Catalysed by glutamyl-tRNA synthetase: XM25_03065, XM25_06005.
2. L-Glutamyl-tRNA(Glu) <=> (S)-4-Amino-5-oxopentanoate. Reaction R04109. No gene is listed for this step.
3. (S)-4-Amino-5-oxopentanoate <=> 5-Aminolevulinate. 5-Aminolevulinate <=> (S)-4-Amino-5-oxopentanoate (R02272, EC 5.4.3.8). Catalysed by glutamate-1-semialdehyde 2,1-aminomutase: XM25_03530, XM25_05315.
4. 5-Aminolevulinate <=> Porphobilinogen. 2 5-Aminolevulinate <=> Porphobilinogen + 2 H2O (R00036, EC 4.2.1.24). Catalysed by porphobilinogen synthase: XM25_05555.
5. Porphobilinogen <=> Hydroxymethylbilane. 4 Porphobilinogen + H2O <=> Hydroxymethylbilane + 4 Ammonia (R00084, EC 2.5.1.61). Catalysed by hydroxymethylbilane synthase: XM25_17110.
6. Hydroxymethylbilane <=> Uroporphyrinogen III. Hydroxymethylbilane <=> Uroporphyrinogen III + H2O (R03165, EC 4.2.1.75). Catalysed by uroporphyrinogen-III synthase: XM25_17105.
7. Uroporphyrinogen III <=> Coproporphyrinogen III. Uroporphyrinogen III <=> Coproporphyrinogen III + 4 CO2 (R03197, EC 4.1.1.37). Catalysed by uroporphyrinogen decarboxylase: XM25_17645.
8. Coproporphyrinogen III <=> Protoporphyrinogen IX. Coproporphyrinogen III + Oxygen <=> Protoporphyrinogen IX + 2 CO2 + 2 H2O (R03220, EC 1.3.3.3). Catalysed by coproporphyrinogen III oxidase: XM25_12390.
9. Protoporphyrinogen IX <=> Protoporphyrin. Protoporphyrinogen IX + 3 Acceptor <=> Protoporphyrin + 3 Reduced acceptor (R12605, EC 1.3.99.-). Catalysed by protoporphyrinogen IX oxidase: XM25_17640.
10. Protoporphyrin <=> Heme. Protoporphyrin + Fe2+ <=> Heme + 2 H+ (R00310, EC 4.98.1.1). Catalysed by protoporphyrin/coproporphyrin ferrochelatase: hemH (XM25_14735).

[Reaction sequence 47 (genes listed for only part of it)]
1. Cob(II)yrinate a,c diamide <=> Adenosyl cobyrinate a,c diamide. 2 ATP + 2 Cob(II)yrinate a,c diamide + [Reduced NADPH---hemoprotein reductase] <=> 2 Triphosphate + 2 Adenosyl cobyrinate a,c diamide + [Oxidized NADPH---hemoprotein reductase] (R12184, EC 2.5.1.17). Catalysed by cob(I)alamin adenosyltransferase: XM25_16045; cob(I)alamin adenosyltransferase: XM25_20660.
2. Adenosyl cobyrinate a,c diamide <=> Adenosyl cobyrinate hexaamide. Adenosyl cobyrinate a,c diamide + 4 L-Glutamine + 4 ATP + 4 H2O <=> Adenosyl cobyrinate hexaamide + 4 L-Glutamate + 4 Orthophosphate + 4 ADP (R05225, EC 6.3.5.10). Catalysed by adenosylcobyric acid synthase: CobQ (XM25_19425).
3. Adenosyl cobyrinate hexaamide <=> Adenosyl cobinamide. ATP + Adenosyl cobyrinate hexaamide + (R)-1-Aminopropan-2-ol <=> ADP + Orthophosphate + Adenosyl cobinamide (R07302, EC 6.3.1.10). Catalysed by adenosylcobinamide-phosphate synthase: CobD (XM25_19420).
4. Adenosyl cobinamide <=> Adenosyl cobinamide phosphate. Adenosyl cobinamide + ATP <=> Adenosyl cobinamide phosphate + ADP (R05221, EC 2.7.1.156). Catalysed by adenosylcobinamide kinase / adenosylcobinamide-phosphate guanylyltransferase: XM25_19415. Alternatively: Adenosyl cobinamide + GTP <=> Adenosyl cobinamide phosphate + GDP (R06558, EC 2.7.1.156). Catalysed by adenosylcobinamide kinase / adenosylcobinamide-phosphate guanylyltransferase: XM25_19415.
* Alternative to steps 3-4: Adenosyl cobyrinate hexaamide <=> Adenosyl cobinamide phosphate. Adenosyl cobyrinate hexaamide + D-1-Aminopropan-2-ol O-phosphate + ATP <=> Adenosyl cobinamide phosphate + ADP + Orthophosphate (R06529, EC 6.3.1.10). Catalysed by adenosylcobinamide-phosphate synthase: CobD.
5. Adenosyl cobinamide phosphate <=> Adenosine-GDP-cobinamide. Adenosyl cobinamide phosphate + GTP <=> Adenosine-GDP-cobinamide + Diphosphate (R05222, EC 2.7.7.62). Catalysed by adenosylcobinamide kinase / adenosylcobinamide-phosphate guanylyltransferase: XM25_19415.
6. New starting compound: Dimethylbenzimidazole <=> N1-(5-Phospho-alpha-D-ribosyl)-5,6-dimethylbenzimidazole. Nicotinate D-ribonucleotide + Dimethylbenzimidazole <=> Nicotinate + N1-(5-Phospho-alpha-D-ribosyl)-5,6-dimethylbenzimidazole + H+ (R04148, EC 2.4.2.21). Catalysed by nicotinate-nucleotide--dimethylbenzimidazole phosphoribosyltransferase: XM25_03000.
7. N1-(5-Phospho-alpha-D-ribosyl)-5,6-dimethylbenzimidazole <=> alpha-Ribazole. Reaction R04594. No gene is listed for this step.
8. Adenosine-GDP-cobinamide + alpha-Ribazole <=> Cobamide coenzyme. Cobamide coenzyme + GMP <=> Adenosine-GDP-cobinamide + alpha-Ribazole (R05223, EC 2.7.8.26). Catalysed by adenosylcobinamide-GDP ribazoletransferase: XM25_02995.

[Reaction sequence 48 (genes listed for only part of it)]
1. Acetyl-CoA <=> Pyruvate. Reaction R01196 or R10866. No gene is listed for this step.
2. Pyruvate <=> Phosphoenolpyruvate. ATP + Pyruvate + H2O <=> AMP + Phosphoenolpyruvate + Orthophosphate (R00199, EC 2.7.9.2). Catalysed by pyruvate, water dikinase: XM25_08575.
3. Phosphoenolpyruvate <=> Oxaloacetate. Reaction R00345. No gene is listed for this step.
* Alternative to steps 2-3: Pyruvate <=> Oxaloacetate. ATP + Pyruvate + HCO3- <=> ADP + Orthophosphate + Oxaloacetate (R00344, EC 6.4.1.1). Catalysed by pyruvate carboxylase: XM25_16920.
4. Oxaloacetate <=> (S)-Malate. Reaction R00342 (XM25_17310), as in step 10 of reaction sequence 5.
5. (S)-Malate <=> Fumarate. Reaction R01082 (fumC), as in step 9 of reaction sequence 5.
6. Fumarate <=> Succinate. Reaction R02164 (XM25_17345, XM25_17330, XM25_17355, XM25_17350), as in step 8 of reaction sequence 5.
7. Succinate <=> Succinyl-CoA. Reaction R00405 (XM25_17295, sucC), as in step 7 of reaction sequence 5.
8. Succinyl-CoA <=> 2-Oxoglutarate. Reaction R01197. No gene is listed for this step.
9. 2-Oxoglutarate <=> Isocitrate. Reaction R00267 (XM25_10245), as in step 3 of reaction sequence 5.
10. Isocitrate <=> cis-Aconitate. Reaction R01900 (XM25_16460), as in step 2 of reaction sequence 5.
11. cis-Aconitate <=> Citrate. Reaction R01325 (XM25_16460), as in step 2 of reaction sequence 5.
12. Citrate <=> (3S)-Citryl-CoA. Reaction R01322. No gene is listed for this step.
13. (3S)-Citryl-CoA <=> Oxaloacetate + Acetyl-CoA. Reaction R00354. No gene is listed for this step.

[Reaction sequence 49 (genes listed for only part of it)]
1. Malonyl-[acyl-carrier protein] <=> Malonyl-[acp] methyl ester. Reaction R09543. No gene is listed for this step.
2. Malonyl-[acp] methyl ester <=> 3-Ketoglutaryl-[acp] methyl ester. Malonyl-[acp] methyl ester + Malonyl-[acyl-carrier protein] <=> 3-Ketoglutaryl-[acp] methyl ester + CO2 + Acyl-carrier protein (R10115, EC 2.3.1.179, 2.3.1.41). Catalysed by 3-oxoacyl-[acyl-carrier-protein] synthase I: KASI; 3-oxoacyl-[acyl-carrier-protein] synthase II: XM25_04935, XM25_10225.

This pathway is Metabolic pathways - Devosia sp. H5989.
KEGG pathway deq01100
